De Novo Triacylglycerol Biosynthesis TG(20:3(5Z,8Z,11Z)/22:6(4Z,7Z,10Z,13Z,16Z,19Z)/20:4(8Z,11Z,14Z,17Z)) (PW138427)

Organism: Mus musculus
Category: Metabolic
Propagated by homology from PW024270

Description:
A triglyceride (TG, triacylglycerol, TAG, or triacylglyceride) is an ester derived from glycerol and three fatty acids. Triglycerides are the main constituents of body fat in humans and other animals, as well as vegetable fat. They are also present in the blood to enable the bidirectional transference of adipose fat and blood glucose from the liver, and are a major component of human skin oils. (Wikipedia) De novo biosynthesis of triglycerides is also known as the phosphatidic acid pathway, and it is mainly associated with the liver and adipose tissue. All membrane-localized enzymes are coloured dark green in the image. First, dihydroxyacetone phosphate (or glycerone phosphate) from glycolysis is used by the cytosolic enzyme glycerol-3-phosphate dehydrogenase [NAD(+)] to synthesize sn-glycerol 3-phosphate. Second, the mitochondrial outer membrane enzyme glycerol-3-phosphate acyltransferase esterifies an acyl-group to the sn-1 position of sn-glycerol 3-phosphate to form 1-acyl-sn-glycerol 3-phosphate (lysophosphatidic acid or LPA). The next three steps are localized to the endoplasmic reticulum membrane. The enzyme 1-acyl-sn-glycerol-3-phosphate acyltransferase converts LPA into phosphatidic acid (1,2-diacyl-sn-glycerol 3-phosphate) by esterifying an acyl-group to the sn-2 position of the glycerol backbone. Next, magnesium-dependent phosphatidate phosphatase catalyzes the conversion of phosphatidic acid into diacylglycerol. Last, the enzyme diacylglycerol O-acyltransferase synthesizes triacylglycerol from diacylglycerol and a fatty acyl-CoA.

Reactions among these elements:
1. Dihydroxyacetone phosphate + NADH => Glycerol 3-phosphate + NAD; enzyme: Glycerol-3-phosphate dehydrogenase [NAD(+)], cytoplasmic (Gpd1)
2. Meadoyl-CoA + Glycerol 3-phosphate => Coenzyme A + LysoPA(20:3(5Z,8Z,11Z)/0:0); enzyme: Glycerol-3-phosphate acyltransferase (Gpam)
3. LysoPA(20:3(5Z,8Z,11Z)/0:0) + Docosahexaenoyl-CoA => Coenzyme A + PA(20:3(5Z,8Z,11Z)/22:6(4Z,7Z,10Z,13Z,16Z,19Z)); enzyme: 1-Acyl-sn-glycerol-3-phosphate acyltransferase (Agpat2)
4. PA(20:3(5Z,8Z,11Z)/22:6(4Z,7Z,10Z,13Z,16Z,19Z)) + Water => DG(20:3(5Z,8Z,11Z)/22:6(4Z,7Z,10Z,13Z,16Z,19Z)/0:0) + Phosphate; enzyme: Phosphatidate phosphatase (Lpin1)
5. DG(20:3(5Z,8Z,11Z)/22:6(4Z,7Z,10Z,13Z,16Z,19Z)/0:0) + Eicosatetraenoyl-CoA => TG(20:3(5Z,8Z,11Z)/22:6(4Z,7Z,10Z,13Z,16Z,19Z)/20:4(8Z,11Z,14Z,17Z)) + Coenzyme A; enzyme: Diacylglycerol O-acyltransferase

Proteins:
Glycerol-3-phosphate dehydrogenase [NAD(+)], cytoplasmic (Gpd1, P13707); Glycerol-3-phosphate dehydrogenase [NAD(+)], cytoplasmic (Gpd1, Q5DTS5); Glycerol-3-phosphate acyltransferase; 1-acyl-sn-glycerol-3-phosphate acyltransferase

Genes in the diagram:
Gpam, Agpat1, Lpin1, Dgat1

Metabolites:
Coenzyme A; DG(20:3(5Z,8Z,11Z)/22:6(4Z,7Z,10Z,13Z,16Z,19Z)/0:0); Dihydroxyacetone phosphate; Docosahexaenoyl-CoA; Eicosatetraenoyl-CoA; Glycerol 3-phosphate; Hydrogen Ion; LysoPA(20:3(5Z,8Z,11Z)/0:0); Meadoyl-CoA; NAD; NADH; PA(20:3(5Z,8Z,11Z)/22:6(4Z,7Z,10Z,13Z,16Z,19Z)); Phosphate; TG(20:3(5Z,8Z,11Z)/22:6(4Z,7Z,10Z,13Z,16Z,19Z)/20:4(8Z,11Z,14Z,17Z)); Water